Cardiolipin Biosynthesis CL(12:0/14:1(9Z)/18:1(9Z)/26:1(11Z)) (PW006743)

Organism: Saccharomyces cerevisiae S288C
Source: YMDB

Proteins
Probable 1-acyl-sn-glycerol-3-phosphate acyltransferase (SLC1, YDL052C, P33333); Glycerol-3-phosphate O-acyltransferase 1 (GPT1, YBL011W, P32784); Glycerol-3-phosphate O-acyltransferase 2 (GPT2, YKR067W, P36148); Lysophospholipid acyltransferase (ALE1, YOR175C, Q08548); CDP-diacylglycerol--glycerol-3-phosphate 3-phosphatidyltransferase (PGS1, YCL004W, P25578); Phosphatidate cytidylyltransferase (CDS1, YBR029C, P38221); Cardiolipin synthase (CRD1, YDL142C, Q07560); Lipase 5 (TGL5, YOR081C, Q12043); Lipase 4 (TGL4, YKR089C, P36165); Phosphatidylglycerophosphatase GEP4, mitochondrial (GEP4, YHR100C, P38812); Taz1p (N1NWI7); Cld1p (N1P9W4); Mitochondrial distribution and morphology protein 35 (MDM35, YKL053C-A, O60200); Mitochondrial distribution and morphology protein 10 (MDM10, YAL010C, P18409); Maintenance of mitochondrial morphology protein 1 (MMM1, YLL006W, P41800); Mitochondrial distribution and morphology protein 34 (MDM34, YGL219C, P53083); Phosphatidate cytidylyltransferase, mitochondrial (TAM41, YGR046W, P53230); Protein UPS1, mitochondrial (UPS1, YLR193C, Q05776); Lysophosphatidic acid:oleoyl-CoA acyltransferase 1 (LOA1, YPR139C, Q06508); Mitochondrial distribution and morphology protein 12 (MDM12, YOL009C, Q92328)

Metabolites
Coenzyme A; Glycerol 3-phosphate; Pyrophosphate; LPA(16:0/0:0); Cytidine triphosphate; Palmityl-CoA; Dihydroxyacetone phosphate; Cytidine monophosphate; NADPH; NADP; hexadec-2-enoyl-CoA; palmitoyl-CoA; hydron; water; phosphate; PA(16:0/16:1(9Z)); CL(12:0/14:1(9Z)/18:1(9Z)/26:1(11Z)); 1-MLCL(0:0/12:0/14:1(9Z)/18:1(9Z)); 2-MLCL(12:0/14:1(9Z)/18:1(9Z)/0:0); CDP-DG(12:0/14:1(9Z)); CDP-DG(18:1(9Z)/26:1(11Z)); PA(12:0/14:1(9Z)); PGP(16:0/16:0); PG(16:0/16:0); Glycerone phosphate

Reactions of these enzymes among the pathway's metabolites
1. PA(12:0/14:1(9Z)) + Hydrogen Ion + Cytidine triphosphate => Pyrophosphate + CDP-DG(12:0/14:1(9Z)); enzyme: Phosphatidate cytidylyltransferase (CDS1), Phosphatidate cytidylyltransferase, mitochondrial (TAM41)
2. CDP-DG(12:0/14:1(9Z)) + Glycerol 3-phosphate => PGP(16:0/16:0) + Hydrogen Ion + Cytidine monophosphate; enzyme: CDP-diacylglycerol--glycerol-3-phosphate 3-phosphatidyltransferase (PGS1)
3. PGP(16:0/16:0) + water => phosphate + PG(16:0/16:0); enzyme: Phosphatidylglycerophosphatase GEP4, mitochondrial (GEP4)
4. PG(16:0/16:0) + CDP-DG(18:1(9Z)/26:1(11Z)) => Cytidine monophosphate + Hydrogen Ion + CL(12:0/14:1(9Z)/18:1(9Z)/26:1(11Z)); enzyme: Cardiolipin synthase (CRD1)
5. CL(12:0/14:1(9Z)/18:1(9Z)/26:1(11Z)) => 1-MLCL(0:0/12:0/14:1(9Z)/18:1(9Z)); enzyme: Cld1p (N1P9W4)
6. 2-MLCL(12:0/14:1(9Z)/18:1(9Z)/0:0) => CL(12:0/14:1(9Z)/18:1(9Z)/26:1(11Z)); enzyme: Taz1p (N1NWI7)